A KEGG organism pathway
Organism: Burkholderia multivorans ATCC 17616 (JGI) (Prokaryotes > Bacteria > Betaproteobacteria > Burkholderia)
The steps and any description are KEGG's general ones. This genome's genes are matched to them by orthology.

## Reactions
- Homogentisate => 4-Maleylacetoacetate. Homogentisate + Oxygen <=> 4-Maleylacetoacetate (R02519, EC 1.13.11.5). Catalysed by homogentisate 1,2-dioxygenase: Bmul_2563.
- 4-Maleylacetoacetate <=> 4-Fumarylacetoacetate (R03181, EC 5.2.1.2). Catalysed by maleylacetoacetate isomerase: Bmul_4440, Bmul_0491.
- 4-Fumarylacetoacetate => Fumarate + Acetoacetate. Acetoacetate + Fumarate <=> 4-Fumarylacetoacetate + H2O (R01364, EC 3.7.1.2). Catalysed by fumarylacetoacetase: Bmul_2562; fumarylacetoacetate (FAA) hydrolase: Bmul_0392.
- Acrylamide => Acrylic acid. Acrylic acid + Ammonia <=> Acrylamide + H2O (R05551, EC 3.5.1.4). Catalysed by amidase: Bmul_4003, Bmul_0183, Bmul_5086.
- Phenylacetaldehyde => Phenylacetic acid. Phenylacetaldehyde + NAD+ + H2O <=> Phenylacetic acid + NADH + H+ (R02536, EC 1.2.1.39). Catalysed by phenylacetaldehyde dehydrogenase: Bmul_3586.
- 2-Phenylacetamide => Phenylacetic acid. 2-Phenylacetamide + H2O <=> Phenylacetic acid + Ammonia (R02540, EC 3.5.1.4). Catalysed by amidase: Bmul_4003, Bmul_0183, Bmul_5086.
- Phenylacetonitrile => Phenylacetic acid. Phenylacetonitrile + 2 H2O <=> Phenylacetic acid + Ammonia (R07855, EC 3.5.5.1). Catalysed by nitrilase: Bmul_2680.

The pathway described above: Styrene degradation - Burkholderia multivorans ATCC 17616 (JGI)
KEGG pathway bmu00643
Class: Metabolism > Xenobiotics biodegradation and metabolism
